Methionine and cysteine metabolism in Clostridium botulinum A str ATCC 19397
Subsystem of AGORA2 Clostridium botulinum A str ATCC 19397, a genome-scale metabolic model of Clostridium botulinum A str ATCC 19397, version 2.01. It holds 20 reactions and 26 genes.

- Acetyl-CoA + L-homoserine <-> O-Acetyl-L-homoserine + CoA in the cytosol. homoserine O-trans-acetylase (EC 2.3.1.31), encoded by 441770.6.1738.peg.
- O-Acetyl-L-homoserine + Reduced thioredoxin + thiosulfate(2-) <-> Acetate + H+ + L-homocysteine + Sulfite + Oxidized thioredoxin in the cytosol. O-Acetyl-L-homoserine acetate-lyase (EC 2.5.1.49), encoded by 441770.4.peg.1689.
- O-Acetyl-L-serine + Reduced thioredoxin + thiosulfate(2-) <-> Acetate + L-cysteine + H+ + Sulfite + Oxidized thioredoxin in the cytosol. cysteine synthase (Thiosulfate) (EC 2.5.1.47), encoded by 441770.4.peg.1109 or 441770.4.peg.207.
- L-cysteine + H2O -> Hydrogen sulfide + Ammonium + Pyruvate in the cytosol. Cysteine Desulfhydrase (EC 4.4.1.1), encoded by g.1488.peg.3437.
- O-Acetyl-L-serine + Hydrogen sulfide -> Acetate + L-cysteine + H+ in the cytosol. cysteine synthase (EC 2.5.1.47), encoded by 441770.6.1141_5.peg or 441770.6.200_5.peg or 441770.6.705_8.peg.
- Hydrogen sulfide + O-Succinyl-L-homoserine -> H+ + L-homocysteine + Succinate in the cytosol. O-succinylhomoserine lyase (H2S), irreversible (EC 4.2.99.9), encoded by g.1488.peg.659.
- S-Adenosyl-L-homocysteine + H2O <-> Adenosine + L-homocysteine in the cytosol. Adenosylhomocysteinase (EC 3.3.1.1), encoded by g.1488.peg.542 or g.1488.peg.3505.
- L-homocysteine + L-serine -> L-cystathionine + H2O in the cytosol. Cystathionine Beta-Synthase (EC 4.2.1.22), encoded by 441770.6.1141_5.peg or 441770.6.200_5.peg or 441770.6.705_8.peg.
- L-cystathionine + H2O -> 2-Oxobutanoate + L-cysteine + Ammonium in the cytosol. Cystathionine G-Lyase (EC 4.4.1.1), encoded by g.1488.peg.3437.
- L-cystathionine + H2O -> L-homocysteine + Ammonium + Pyruvate in the cytosol. cystathionine b-lyase (EC 4.4.1.8), encoded by 441770.6.1352_18.peg.
- 5-Methyltetrahydrofolate + L-homocysteine -> H+ + L-methionine + 5,6,7,8-Tetrahydrofolate in the cytosol. Methionine Synthase (EC 2.1.1.13), encoded by 441770.6.1569.peg.
- ATP + H2O + L-methionine -> S-Adenosyl-L-methionine + phosphate + Diphosphate in the cytosol. Methionine Adenosyltransferase (EC 2.5.1.6), encoded by g.1488.peg.93.
- S-Adenosyl-L-methionine + DNA cytosine -> S-Adenosyl-L-homocysteine + DNA 5-methylcytosine + H+ in the cytosol. S-Adenosyl-L-methionine DNA cytosine-5--methyltransferase, encoded by g.1488.peg.3244.
- S-Adenosyl-L-homocysteine + H2O <-> Adenine + S-Ribosyl-L-homocysteine in the cytosol. S-adenosylhomocysteine nucleosidase reversible (EC 3.2.2.9), encoded by (g.1488.peg.28) and (g.1488.peg.28).
- S-Ribosyl-L-homocysteine -> 4,5-dihydroxy-2,3-pentanedione + L-homocysteine in the cytosol. S-ribosylhomocysteine cleavage enzyme (EC 4.4.1.21), encoded by g.1488.peg.3513.
- L-Methionine Sulfoxide + Reduced thioredoxin <-> H2O + L-methionine + Oxidized thioredoxin in the cytosol. L-methionine-S-oxide reductase, reversible (EC 1.8.4.13, 1.8.4.14), encoded by g.1488.peg.826 or g.1488.peg.375.
- 3-Mercaptolactate + NAD+ <-> H+ + 3-mercaptopyruvate + NADH in the cytosol. 3-Mercaptolactate:NAD+ Oxidoreductase (EC 1.1.1.27), encoded by g.1488.peg.705.
- hydrogen cyanide + 3-mercaptopyruvate -> H+ + Pyruvate + thiocyanate in the cytosol. 3-Mercaptopyruvate Sulfurtransferase (EC 2.8.1.2), encoded by g.1488.peg.1318.
- Acetyl-CoA + L-serine -> O-Acetyl-L-serine + CoA in the cytosol. Serine acetyltransferase (EC 2.3.1.30), encoded by 441770.6.201_1.peg or 441770.6.2022_4.peg or 441770.6.3090_3.peg.
- L-serine -> Ammonium + Pyruvate in the cytosol. L-Serine Ammonia-Lyase Ec:4.3.1.17, encoded by (g.1488.peg.253) and (g.1488.peg.239).